Organism: Saccharomyces cerevisiae S288C
Source: YMDB

Proteins
Probable 1-acyl-sn-glycerol-3-phosphate acyltransferase (SLC1, YDL052C, P33333); Glycerol-3-phosphate O-acyltransferase 1 (GPT1, YBL011W, P32784); Glycerol-3-phosphate O-acyltransferase 2 (GPT2, YKR067W, P36148); Lysophospholipid acyltransferase (ALE1, YOR175C, Q08548); CDP-diacylglycerol--glycerol-3-phosphate 3-phosphatidyltransferase (PGS1, YCL004W, P25578); Phosphatidate cytidylyltransferase (CDS1, YBR029C, P38221); Cardiolipin synthase (CRD1, YDL142C, Q07560); Lipase 5 (TGL5, YOR081C, Q12043); Lipase 4 (TGL4, YKR089C, P36165); Phosphatidylglycerophosphatase GEP4, mitochondrial (GEP4, YHR100C, P38812); Taz1p (N1NWI7); Cld1p (N1P9W4); Mitochondrial distribution and morphology protein 35 (MDM35, YKL053C-A, O60200); Mitochondrial distribution and morphology protein 10 (MDM10, YAL010C, P18409); Maintenance of mitochondrial morphology protein 1 (MMM1, YLL006W, P41800); Mitochondrial distribution and morphology protein 34 (MDM34, YGL219C, P53083); Phosphatidate cytidylyltransferase, mitochondrial (TAM41, YGR046W, P53230); Protein UPS1, mitochondrial (UPS1, YLR193C, Q05776); Lysophosphatidic acid:oleoyl-CoA acyltransferase 1 (LOA1, YPR139C, Q06508); Mitochondrial distribution and morphology protein 12 (MDM12, YOL009C, Q92328)

Metabolites
Coenzyme A; Glycerol 3-phosphate; Pyrophosphate; LPA(16:0/0:0); Cytidine triphosphate; Palmityl-CoA; Dihydroxyacetone phosphate; Cytidine monophosphate; NADPH; NADP; hexadec-2-enoyl-CoA; palmitoyl-CoA; hydron; water; phosphate; PA(16:0/16:1(9Z)); CL(10:0/14:1(11Z)/18:0/22:1(11Z)); 1-MLCL(0:0/16:0/16:0/16:0); 2-MLCL(16:0/16:0/16:0/0:0); CDP-DG(10:0/14:1(11Z)); CDP-DG(16:0/16:0); PA(10:0/14:1(11Z)); PGP(16:0/16:0); PG(16:0/16:0); Glycerone phosphate

Reactions of these enzymes among the pathway's metabolites
1. CDP-DG(16:0/16:0) + Glycerol 3-phosphate => PGP(16:0/16:0) + hydron + Cytidine monophosphate; enzyme: CDP-diacylglycerol--glycerol-3-phosphate 3-phosphatidyltransferase (PGS1)
2. PGP(16:0/16:0) + water => phosphate + PG(16:0/16:0); enzyme: Phosphatidylglycerophosphatase GEP4, mitochondrial (GEP4)
3. PG(16:0/16:0) + CDP-DG(16:0/16:0) => Cytidine monophosphate + Hydrogen Ion + CL(10:0/14:1(11Z)/18:0/22:1(11Z)); enzyme: Cardiolipin synthase (CRD1)
4. CL(10:0/14:1(11Z)/18:0/22:1(11Z)) => 1-MLCL(0:0/16:0/16:0/16:0); enzyme: Cld1p (N1P9W4)
5. PA(10:0/14:1(11Z)) + Hydrogen Ion + Cytidine triphosphate => Pyrophosphate + CDP-DG(10:0/14:1(11Z)); enzyme: Phosphatidate cytidylyltransferase (CDS1), Phosphatidate cytidylyltransferase, mitochondrial (TAM41)
6. CDP-DG(10:0/14:1(11Z)) + Glycerol 3-phosphate => PGP(16:0/16:0) + Hydrogen Ion + Cytidine monophosphate; enzyme: CDP-diacylglycerol--glycerol-3-phosphate 3-phosphatidyltransferase (PGS1)
7. 2-MLCL(16:0/16:0/16:0/0:0) => CL(10:0/14:1(11Z)/18:0/22:1(11Z)); enzyme: Taz1p (N1NWI7)

Pathway: Cardiolipin Biosynthesis CL(10:0/14:1(11Z)/18:0/22:1(11Z)) (PW004379)